Pyrimidine synthesis in Acinetobacter baumannii 3990
Subsystem of AGORA2 Acinetobacter baumannii 3990, a genome-scale metabolic model of Acinetobacter baumannii 3990, version 2.01. It holds 9 reactions and 17 genes.

1. Carbamoyl-Phosphate Synthase (Glutamine-Hydrolysing) (CBPS), EC 6.3.5.5
   2 ATP + L-glutamine + H2O + Bicarbonate → 2 ADP + Carbamoyl phosphate + L-glutamate + 2 H+ + phosphate  (cytosol)
   Genes: 886888.3.3542_4.peg or 886888.3.3543_1.peg
   Rhea 18636; KEGG R00575; MetaNetX MNXR96485

2. aspartate carbamoyltransferase (ASPCT), EC 2.1.3.2
   L-aspartate + Carbamoyl phosphate → N-Carbamoyl-L-aspartate + H+ + phosphate  (cytosol)
   Genes: 886888.3.3561_5.peg
   Rhea 20016; KEGG R01397; MetaNetX MNXR96080

3. Dihydroorotase (DHORTS), EC 3.5.2.3
   (S)-dihydroorotate + H2O ⇌ N-Carbamoyl-L-aspartate + H+  (cytosol)
   Genes: 886888.3.2225_6.peg or 886888.3.3560_6.peg
   Rhea 24299; KEGG R01993; MetaNetX MNXR97428

4. CTP Synthase (Glutamine) (CTPS2), EC 6.3.4.2
   ATP + L-glutamine + H2O + UTP → ADP + CTP + L-glutamate + 2 H+ + phosphate  (cytosol)
   Genes: 886888.3.240_19.peg
   Rhea 26429; KEGG R00573; MetaNetX MNXR96945

5. dihydoorotic acid dehydrogenase (quinone8) (DHORD2), EC 1.3.5.2
   (S)-dihydroorotate + Ubiquinone-8 → Orotate + Ubiquinol-8  (cytosol)
   Genes: 886888.3.3516_12.peg
   MetaNetX MNXR68704

6. Orotidine-5-phosphate pyrophosphate phosphoribosyltransferase (OROTPT), EC 2.4.2.10
   Orotate + 5-Phospho-alpha-D-ribose 1-diphosphate → Orotidine 5-phosphate + Diphosphate  (cytosol)
   Genes: 886888.3.1637_13.peg
   MetaNetX MNXR69599

7. Orotidine-5-Phosphate Decarboxylase (OMPDC), EC 4.1.1.23
   H+ + Orotidine 5-phosphate → CO2 + UMP  (cytosol)
   Genes: 886888.3.345_14.peg
   Rhea 11599; KEGG R00965; MetaNetX MNXR102190

8. dihydroorotic acid (menaquinone-8) (DHORD5), EC 1.3.5.2
   (S)-dihydroorotate + Menaquinone 8 → Menaquinol 8 + Orotate  (cytosol)
   Genes: 886888.3.3516_12.peg
   MetaNetX MNXR26702

9. yUMP synthetase (YUMPS), EC 4.2.1.70
   alpha-D-Ribose 5-phosphate + uracil ⇌ H2O + Pseudouridine 5-phosphate  (cytosol)
   Genes: ((AB3990_RS0116760 or AB3990_RS0109775) and AB3990_RS0109285) or (AB3990_RS0114985 and unknown gene and (AB3990_RS0109855 or AB3990_RS0108120) and AB3990_RS0114850 and AB3990_RS0116875 and unknown gene)
   MetaNetX MNXR70083

Genes: 886888.3.3561_5.peg, 886888.3.3542_4.peg, 886888.3.3543_1.peg, 886888.3.240_19.peg, 886888.3.3516_12.peg, 886888.3.2225_6.peg, 886888.3.3560_6.peg, 886888.3.345_14.peg, 886888.3.1637_13.peg, AB3990_RS0116760, AB3990_RS0109775, AB3990_RS0109285, AB3990_RS0114985, AB3990_RS0109855, AB3990_RS0108120, AB3990_RS0114850, AB3990_RS0116875